A KEGG organism pathway
Organism: Phyllostomus hastatus (greater spear-nosed bat) (Eukaryotes > Animals > Mammals > Chiroptera)
Projected from a reference pathway through KEGG orthologs, so not all of it need apply to this organism.

Reaction sequence 1:
1. L-Tryptophan => L-Formylkynurenine. L-Tryptophan + Oxygen <=> L-Formylkynurenine (R00678, EC 1.13.11.11, 1.13.11.52). Catalysed by tryptophan 2,3-dioxygenase: TDO2 (123814158); indoleamine 2,3-dioxygenase: IDO2 (123807675), IDO1 (123807694).
2. L-Formylkynurenine => L-Kynurenine. L-Formylkynurenine + H2O <=> Formate + L-Kynurenine (R01959, EC 3.5.1.9). Catalysed by arylformamidase: AFMID (123816749).
3. L-Kynurenine => 3-Hydroxy-L-kynurenine. L-Kynurenine + Oxygen + NADPH + H+ <=> 3-Hydroxy-L-kynurenine + NADP+ + H2O (R01960, EC 1.14.13.9). Catalysed by kynurenine 3-monooxygenase: KMO (123832116).
4. 3-Hydroxy-L-kynurenine => 3-Hydroxyanthranilate. 3-Hydroxy-L-kynurenine + H2O <=> 3-Hydroxyanthranilate + L-Alanine (R02668, EC 3.7.1.3). Catalysed by kynureninase: KYNU (123814028).
5. 3-Hydroxyanthranilate => 2-Amino-3-carboxymuconate semialdehyde. 3-Hydroxyanthranilate + Oxygen <=> 2-Amino-3-carboxymuconate semialdehyde (R02665, EC 1.13.11.6). Catalysed by 3-hydroxyanthranilate 3,4-dioxygenase: HAAO (123811726).
6. 2-Amino-3-carboxymuconate semialdehyde => Quinolinate. Quinolinate + H2O <=> 2-Amino-3-carboxymuconate semialdehyde (R04293). Non-enzymatic.
7. Quinolinate => Nicotinate D-ribonucleotide. Nicotinate D-ribonucleotide + Diphosphate + CO2 <=> Quinolinate + 5-Phospho-alpha-D-ribose 1-diphosphate (R03348, EC 2.4.2.19). Catalysed by nicotinate-nucleotide pyrophosphorylase (carboxylating): QPRT (123825604).
8. Nicotinate D-ribonucleotide => Deamino-NAD+. ATP + Nicotinate D-ribonucleotide <=> Diphosphate + Deamino-NAD+ (R03005, EC 2.7.7.1, 2.7.7.18). Catalysed by nicotinamide mononucleotide adenylyltransferase: NMNAT2 (123818469), NMNAT3 (123830580), NMNAT1 (123832287).
9. Deamino-NAD+ => NAD+. ATP + Deamino-NAD+ + L-Glutamine + H2O <=> AMP + Diphosphate + NAD+ + L-Glutamate (R00257, EC 6.3.5.1). Catalysed by NAD+ synthase (glutamine-hydrolysing): NADSYN1 (123829344).

Reaction sequence 2 (genes listed for only part of it):
1. 4-Hydroxybenzoate + all-trans-Polyprenyl diphosphate => 4-Hydroxy-3-polyprenylbenzoate. all-trans-Polyprenyl diphosphate + 4-Hydroxybenzoate <=> 4-Hydroxy-3-polyprenylbenzoate + Diphosphate (R05000, EC 2.5.1.39). Catalysed by 4-hydroxybenzoate polyprenyltransferase: COQ2 (123806964).
2. 4-Hydroxy-3-polyprenylbenzoate => 3,4-Dihydroxy-5-polyprenylbenzoate. 4-Hydroxy-3-polyprenylbenzoate + 2 Reduced [2Fe-2S] ferredoxin + Oxygen + 2 H+ <=> 3,4-Dihydroxy-5-polyprenylbenzoate + 2 Oxidized [2Fe-2S] ferredoxin + H2O (R08770, EC 1.14.15.45). Catalysed by 4-hydroxy-3-polyprenylbenzoate 5-hydroxylase / 2-methoxy-6-polyprenylphenol 4-hydroxylase: COQ6 (123807965).
3. 3,4-Dihydroxy-5-polyprenylbenzoate => 3-Methoxy-4-hydroxy-5-polyprenylbenzoate. 3,4-Dihydroxy-5-polyprenylbenzoate + S-Adenosyl-L-methionine <=> 3-Methoxy-4-hydroxy-5-polyprenylbenzoate + S-Adenosyl-L-homocysteine (R08771, EC 2.1.1.114). Catalysed by polyprenyldihydroxybenzoate methyltransferase / 3-demethylubiquinol 3-O-methyltransferase: COQ3 (123821686).
4. 3-Methoxy-4-hydroxy-5-polyprenylbenzoate => 2-Polyprenyl-6-methoxyphenol. 3-Methoxy-4-hydroxy-5-polyprenylbenzoate <=> 2-Polyprenyl-6-methoxyphenol + CO2 (R08772, EC 4.1.1.130). Catalysed by 4-hydroxy-3-methoxy-5-polyprenylbenzoate decarboxylase: COQ4 (123823348).
5. 2-Polyprenyl-6-methoxyphenol => 2-Methoxy-6-all-trans-polyprenyl-1,4-benzoquinol. 2-Polyprenyl-6-methoxyphenol + 2 Reduced [2Fe-2S] ferredoxin + Oxygen + 2 H+ <=> 2-Methoxy-6-all-trans-polyprenyl-1,4-benzoquinol + 2 Oxidized [2Fe-2S] ferredoxin + H2O (R13426, EC 1.14.15.46). Catalysed by 4-hydroxy-3-polyprenylbenzoate 5-hydroxylase / 2-methoxy-6-polyprenylphenol 4-hydroxylase: COQ6.
6. 2-Methoxy-6-all-trans-polyprenyl-1,4-benzoquinol => 5-Methoxy-2-methyl-3-(all-trans-polyprenyl)benzene-1,4-diol. S-Adenosyl-L-methionine + 2-Methoxy-6-all-trans-polyprenyl-1,4-benzoquinol <=> S-Adenosyl-L-homocysteine + 5-Methoxy-2-methyl-3-(all-trans-polyprenyl)benzene-1,4-diol (R09737, EC 2.1.1.201). Catalysed by 2-methoxy-6-polyprenyl-1,4-benzoquinol methylase: COQ5 (123821690).
7. 5-Methoxy-2-methyl-3-(all-trans-polyprenyl)benzene-1,4-diol => 2-Polyprenyl-3-methyl-6-methoxy-1,4-benzoquinone. Reaction R13456. No gene is listed for this step.
8. 2-Polyprenyl-3-methyl-6-methoxy-1,4-benzoquinone => 2-Polyprenyl-3-methyl-5-hydroxy-6-methoxy-1,4-benzoquinone. 2-Polyprenyl-3-methyl-6-methoxy-1,4-benzoquinone + NADH + Oxygen <=> 2-Polyprenyl-3-methyl-5-hydroxy-6-methoxy-1,4-benzoquinone + NAD+ + H2O (R13408, EC 1.14.13.253). Catalysed by 3-demethoxyubiquinone 3-hydroxylase (NADH): COQ7 (123806395).
9. 2-Polyprenyl-3-methyl-5-hydroxy-6-methoxy-1,4-benzoquinone => Ubiquinone. 2-Polyprenyl-3-methyl-5-hydroxy-6-methoxy-1,4-benzoquinone + S-Adenosyl-L-methionine <=> Ubiquinone + S-Adenosyl-L-homocysteine (R08781, EC 2.1.1.64). Catalysed by polyprenyldihydroxybenzoate methyltransferase / 3-demethylubiquinol 3-O-methyltransferase: COQ3.

Reaction sequence 3:
1. IMP => N6-(1,2-Dicarboxyethyl)-AMP. GTP + IMP + L-Aspartate <=> GDP + Orthophosphate + N6-(1,2-Dicarboxyethyl)-AMP (R01135, EC 6.3.4.4). Catalysed by adenylosuccinate synthase: ADSS2 (123805335), ADSS1 (123808614).
2. N6-(1,2-Dicarboxyethyl)-AMP => AMP. N6-(1,2-Dicarboxyethyl)-AMP <=> Fumarate + AMP (R01083, EC 4.3.2.2). Catalysed by adenylosuccinate lyase: ADSL (123816268).
3. AMP => ADP. ATP + AMP <=> 2 ADP (R00127, EC 2.7.4.3). Catalysed by adenylate kinase: AK7 (123808413), AK4 (123816488), AK5 (123816553), AK8 (123823528), AK1 (123823545), AK2 (123831765); adenylate kinase: AK6 (123824589); adenylate/nucleoside-diphosphate kinase: AK9 (123821954). Alternatively: Nucleoside triphosphate + AMP <=> NDP + ADP (R00333, EC 2.7.4.10). Catalysed by nucleoside-triphosphate--adenylate kinase: 123818048, AK3 (123819647).
4. ADP => ATP. ATP + NDP <=> ADP + Nucleoside triphosphate (R00331, EC 2.7.4.6). Catalysed by nucleoside-diphosphate kinase: NME3 (123807083), 123817094, 123817095, NME7 (123818385), NME4 (123825400), NME6 (123830541); adenylate/nucleoside-diphosphate kinase: AK9.

Reaction sequence 4:
1. UMP <=> UDP. ATP + UMP <=> ADP + UDP (R00158, EC 2.7.4.14). Catalysed by UMP-CMP kinase: CMPK1 (123831400); UMP-CMP kinase 2, mitochondrial: CMPK2 (123822474).
2. UDP <=> UTP. ATP + UDP <=> ADP + UTP (R00156, EC 2.7.4.6). Catalysed by nucleoside-diphosphate kinase: NME3, 123817094, 123817095, NME7, NME4, NME6; adenylate/nucleoside-diphosphate kinase: AK9.
3. UTP => CTP. ATP + UTP + Ammonia <=> ADP + Orthophosphate + CTP (R00571, EC 6.3.4.2). Catalysed by CTP synthase: CTPS2 (123830122), CTPS1 (123832285). Alternatively: ATP + UTP + L-Glutamine + H2O <=> ADP + Orthophosphate + CTP + L-Glutamate (R00573, EC 6.3.4.2). Catalysed by CTP synthase: CTPS2, CTPS1.
4. CTP <=> CDP. ATP + CDP <=> ADP + CTP (R00570, EC 2.7.4.6). Catalysed by nucleoside-diphosphate kinase: NME3, 123817094, 123817095, NME7, NME4, NME6; adenylate/nucleoside-diphosphate kinase: AK9.

Reaction sequence 5:
1. Tetrahydrofolate => 5,10-Methylenetetrahydrofolate. 5,10-Methylenetetrahydrofolate + Glycine + H2O <=> Tetrahydrofolate + L-Serine (R00945, EC 2.1.2.1). Catalysed by glycine hydroxymethyltransferase: SHMT1 (123809200), SHMT2 (123812940).
2. 5,10-Methylenetetrahydrofolate <=> 5,10-Methenyltetrahydrofolate. 5,10-Methylenetetrahydrofolate + NADP+ <=> 5,10-Methenyltetrahydrofolate + NADPH (R01220, EC 1.5.1.5). Catalysed by methylenetetrahydrofolate dehydrogenase (NADP+) / methenyltetrahydrofolate cyclohydrolase / formyltetrahydrofolate synthetase: MTHFD1 (123807947). Alternatively: 5,10-Methylenetetrahydrofolate + NAD+ <=> 5,10-Methenyltetrahydrofolate + NADH (R01218, EC 1.5.1.15). Catalysed by methylenetetrahydrofolate dehydrogenase(NAD+) / 5,10-methenyltetrahydrofolate cyclohydrolase: MTHFD2 (123811404), MTHFD2L (123831166).
3. 5,10-Methenyltetrahydrofolate <=> 10-Formyltetrahydrofolate. 5,10-Methenyltetrahydrofolate + H2O <=> 10-Formyltetrahydrofolate + H+ (R01655, EC 3.5.4.9). Catalysed by methylenetetrahydrofolate dehydrogenase (NADP+) / methenyltetrahydrofolate cyclohydrolase / formyltetrahydrofolate synthetase: MTHFD1; methylenetetrahydrofolate dehydrogenase(NAD+) / 5,10-methenyltetrahydrofolate cyclohydrolase: MTHFD2, MTHFD2L.
4. 10-Formyltetrahydrofolate => Tetrahydrofolate. Tetrahydrofolate + Formate + ATP <=> ADP + Orthophosphate + 10-Formyltetrahydrofolate (R00943, EC 6.3.4.3). Catalysed by methylenetetrahydrofolate dehydrogenase (NADP+) / methenyltetrahydrofolate cyclohydrolase / formyltetrahydrofolate synthetase: MTHFD1; monofunctional C1-tetrahydrofolate synthase, mitochondrial: MTHFD1L (123822141).

Reaction sequence 6:
1. Pantothenate => D-4'-Phosphopantothenate. ATP + Pantothenate <=> ADP + D-4'-Phosphopantothenate (R03018, EC 2.7.1.33). Catalysed by type II pantothenate kinase: PANK3 (123806921), PANK2 (123814669), PANK1 (123828884).
2. D-4'-Phosphopantothenate => (R)-4'-Phosphopantothenoyl-L-cysteine. ATP + D-4'-Phosphopantothenate + L-Cysteine <=> AMP + Diphosphate + (R)-4'-Phosphopantothenoyl-L-cysteine (R04230, EC 6.3.2.51). Catalysed by phosphopantothenate---cysteine ligase (ATP): PPCS (123832023).
3. (R)-4'-Phosphopantothenoyl-L-cysteine => Pantetheine 4'-phosphate. (R)-4'-Phosphopantothenoyl-L-cysteine <=> Pantetheine 4'-phosphate + CO2 (R03269, EC 4.1.1.36). Catalysed by phosphopantothenoylcysteine decarboxylase: PPCDC (123825278).
4. Pantetheine 4'-phosphate => Dephospho-CoA. ATP + Pantetheine 4'-phosphate <=> Diphosphate + Dephospho-CoA (R03035, EC 2.7.7.3). Catalysed by phosphopantetheine adenylyltransferase / dephospho-CoA kinase: COASY (123817678).
5. Dephospho-CoA => CoA. ATP + Dephospho-CoA <=> ADP + CoA (R00130, EC 2.7.1.24). Catalysed by phosphopantetheine adenylyltransferase / dephospho-CoA kinase: COASY.

Reaction sequence 7:
1. GTP => (8S)-3',8-Cyclo-7,8-dihydroguanosine 5'-triphosphate. GTP + S-Adenosyl-L-methionine + Reduced acceptor <=> (8S)-3',8-Cyclo-7,8-dihydroguanosine 5'-triphosphate + 5'-Deoxyadenosine + L-Methionine + Acceptor (R09394, EC 4.1.99.22). Catalysed by GTP 3',8-cyclase / cyclic pyranopterin monophosphate synthase: MOCS1 (123821934).
2. (8S)-3',8-Cyclo-7,8-dihydroguanosine 5'-triphosphate => Precursor Z. (8S)-3',8-Cyclo-7,8-dihydroguanosine 5'-triphosphate + H2O <=> Precursor Z + Diphosphate (R11372, EC 4.6.1.17). Catalysed by GTP 3',8-cyclase / cyclic pyranopterin monophosphate synthase: MOCS1.
3. Precursor Z => Molybdopterin. Precursor Z + 2 Thiocarboxy-[sulfur-carrier protein] <=> Molybdopterin + 2 Sulfur-carrier protein (R09395, EC 2.8.1.12). Catalysed by molybdopterin synthase catalytic subunit: MOCS2 (123819563).
4. Molybdopterin => Adenylated molybdopterin. ATP + Molybdopterin <=> Diphosphate + Adenylated molybdopterin (R09726, EC 2.7.7.75). Catalysed by gephyrin: GPHN (123808349).
5. Adenylated molybdopterin => Molybdoenzyme molybdenum cofactor. Adenylated molybdopterin + Molybdate <=> Molybdoenzyme molybdenum cofactor + AMP + H2O (R09735, EC 2.10.1.1). Catalysed by gephyrin: GPHN.

Reaction sequence 8:
1. Octanoyl-[acp] => [Glycine cleavage system H]-N6-octanoyl-L-lysine. Octanoyl-[acp] + Glycine cleavage system H <=> [Glycine cleavage system H]-N6-octanoyl-L-lysine + Acyl-carrier protein (R12428, EC 2.3.1.181). Catalysed by lipoyl(octanoyl) transferase 2: LIPT2 (123805499).
2. [Glycine cleavage system H]-N6-octanoyl-L-lysine => Dihydrolipoylprotein. [Glycine cleavage system H]-N6-octanoyl-L-lysine + [Fe-S] cluster scaffold protein carrying a [4Fe-4S]2+ cluster + 2 S-Adenosyl-L-methionine + 2 Reduced [2Fe-2S] ferredoxin + 8 H+ <=> Dihydrolipoylprotein + [Fe-S] cluster scaffold protein + 2 Hydrogen sulfide + 4 Fe2+ + 2 L-Methionine + 2 5'-Deoxyadenosine + 2 Oxidized [2Fe-2S] ferredoxin (R12424, EC 2.8.1.8). Catalysed by lipoyl synthase: LIAS (123815924).
3. Dihydrolipoylprotein => Enzyme N6-(dihydrolipoyl)lysine. Dihydrolipoylprotein + Lipoyl-carrier protein E2 <=> Glycine cleavage system H + Enzyme N6-(dihydrolipoyl)lysine (R12432, EC 2.3.1.204). Catalysed by lipoyltransferase 1: LIPT1 (123811051).

Reaction sequence 9:
1. L-Glutamate => gamma-L-Glutamyl-L-cysteine. ATP + L-Glutamate + L-Cysteine <=> ADP + Orthophosphate + gamma-L-Glutamyl-L-cysteine (R00894, EC 6.3.2.2). Catalysed by glutamate---cysteine ligase catalytic subunit: GCLC (123821589); glutamate---cysteine ligase regulatory subunit: GCLM (123823996).
2. gamma-L-Glutamyl-L-cysteine => Glutathione. ATP + gamma-L-Glutamyl-L-cysteine + Glycine <=> ADP + Orthophosphate + Glutathione (R00497, EC 6.3.2.3). Catalysed by glutathione synthase: GSS (123815366).

Reaction sequence 10 (genes listed for only part of it):
1. L-Glutamate => L-Glutamyl-tRNA(Glu). tRNA(Glu) + L-Glutamate + ATP <=> L-Glutamyl-tRNA(Glu) + Diphosphate + AMP (R05578, EC 6.1.1.17). Catalysed by glutamyl-tRNA synthetase: EARS2 (123825402); bifunctional glutamyl/prolyl-tRNA synthetase: EPRS1 (123833348).
2. L-Glutamyl-tRNA(Glu) => (S)-4-Amino-5-oxopentanoate. Reaction R04109. No gene is listed for this step.
3. (S)-4-Amino-5-oxopentanoate => 5-Aminolevulinate. Reaction R02272. No gene is listed for this step.
4. 5-Aminolevulinate => Porphobilinogen. 2 5-Aminolevulinate <=> Porphobilinogen + 2 H2O (R00036, EC 4.2.1.24). Catalysed by porphobilinogen synthase: ALAD (123819769).
5. Porphobilinogen => Hydroxymethylbilane. 4 Porphobilinogen + H2O <=> Hydroxymethylbilane + 4 Ammonia (R00084, EC 2.5.1.61). Catalysed by hydroxymethylbilane synthase: HMBS (123818822).
6. Hydroxymethylbilane => Uroporphyrinogen III. Reaction R03165. No gene is listed for this step.
7. Uroporphyrinogen III => Coproporphyrinogen III. Uroporphyrinogen III <=> Coproporphyrinogen III + 4 CO2 (R03197, EC 4.1.1.37). Catalysed by uroporphyrinogen decarboxylase: UROD (123831901).
8. Coproporphyrinogen III => Protoporphyrinogen IX. Coproporphyrinogen III + Oxygen <=> Protoporphyrinogen IX + 2 CO2 + 2 H2O (R03220, EC 1.3.3.3). Catalysed by coproporphyrinogen III oxidase: CPOX (123827507).
9. Protoporphyrinogen IX => Protoporphyrin. Protoporphyrinogen IX + 3 Oxygen <=> Protoporphyrin + 3 Hydrogen peroxide (R03222, EC 1.3.3.4). Catalysed by protoporphyrinogen/coproporphyrinogen III oxidase: PPOX (123818433).
10. Protoporphyrin => Heme. Protoporphyrin + Fe2+ <=> Heme + 2 H+ (R00310, EC 4.98.1.1). Catalysed by protoporphyrin/coproporphyrin ferrochelatase: FECH (123826155).

Reaction sequence 11 (genes listed for only part of it):
1. D-Glucose 1-phosphate => UDP-glucose. UTP + D-Glucose 1-phosphate <=> Diphosphate + UDP-glucose (R00289, EC 2.7.7.9). Catalysed by UTP--glucose-1-phosphate uridylyltransferase: UGP2 (123811897).
2. UDP-glucose => UDP-glucuronate. UDP-glucose + H2O + 2 NAD+ <=> UDP-glucuronate + 2 NADH + 2 H+ (R00286, EC 1.1.1.22). Catalysed by UDPglucose 6-dehydrogenase: UGDH (123815906).
3. UDP-glucuronate => beta-D-Glucuronoside. UDP-glucuronate + ROH <=> UDP + beta-D-Glucuronoside (R01383, EC 2.4.1.17). Catalysed by glucuronosyltransferase: 123815720, 123815848, 123815856, 123815858, 123815894, 123823186, 123823188.
4. beta-D-Glucuronoside => D-Glucuronate. H2O + beta-D-Glucuronoside <=> D-Glucuronate + Alcohol (R01478, EC 3.2.1.31). Catalysed by beta-glucuronidase: GUSB (123806421).
5. D-Glucuronate => L-Gulonate. L-Gulonate + NADP+ <=> D-Glucuronate + NADPH + H+ (R01481, EC 1.1.1.2). Catalysed by alcohol dehydrogenase (NADP+): AKR1A1 (123832004).
6. L-Gulonate => L-Gulono-1,4-lactone. L-Gulono-1,4-lactone + H2O <=> L-Gulonate (R02933, EC 3.1.1.17). Catalysed by gluconolactonase: RGN (123832750).
7. L-Gulono-1,4-lactone => Ascorbate. Reaction R03184 then R00647 or R10053. No gene is listed for this step.

Reaction sequence 12:
1. L-Glutamine => Carbamoyl phosphate. 2 ATP + L-Glutamine + HCO3- + H2O <=> 2 ADP + Orthophosphate + L-Glutamate + Carbamoyl phosphate (R00575, EC 6.3.5.5). Catalysed by carbamoyl-phosphate synthase / aspartate carbamoyltransferase / dihydroorotase: CAD (123822469).
2. Carbamoyl phosphate => N-Carbamoyl-L-aspartate. Carbamoyl phosphate + L-Aspartate <=> Orthophosphate + N-Carbamoyl-L-aspartate (R01397, EC 2.1.3.2). Catalysed by carbamoyl-phosphate synthase / aspartate carbamoyltransferase / dihydroorotase: CAD.
3. N-Carbamoyl-L-aspartate => (S)-Dihydroorotate. (S)-Dihydroorotate + H2O <=> N-Carbamoyl-L-aspartate (R01993, EC 3.5.2.3). Catalysed by carbamoyl-phosphate synthase / aspartate carbamoyltransferase / dihydroorotase: CAD.
4. (S)-Dihydroorotate => Orotate. (S)-Dihydroorotate + Quinone <=> Orotate + Hydroquinone (R01868, EC 1.3.5.2). Catalysed by dihydroorotate dehydrogenase: DHODH (123805927).
5. Orotate + 5-Phospho-alpha-D-ribose 1-diphosphate => Orotidine 5'-phosphate. Orotidine 5'-phosphate + Diphosphate <=> Orotate + 5-Phospho-alpha-D-ribose 1-diphosphate (R01870, EC 2.4.2.10). Catalysed by uridine monophosphate synthetase: UMPS (123827055).
6. Orotidine 5'-phosphate => UMP. Orotidine 5'-phosphate <=> UMP + CO2 (R00965, EC 4.1.1.23). Catalysed by uridine monophosphate synthetase: UMPS.

Reaction sequence 13 (genes listed for only part of it):
1. L-Aspartate => Iminoaspartate. L-Aspartate + NAD+ <=> Iminoaspartate + NADH + H+ (R07410, EC 1.4.1.21). Catalysed by aspartate dehydrogenase: ASPDH (123830273). Alternatively: L-Aspartate + NADP+ <=> Iminoaspartate + NADPH + H+ (R07407, EC 1.4.1.21). Catalysed by aspartate dehydrogenase: ASPDH.
2. Iminoaspartate => Quinolinate. Reaction R04292. No gene is listed for this step.
3. Quinolinate => Nicotinate D-ribonucleotide. Reaction R03348 (QPRT), as in step 7 of reaction sequence 1.
4. Nicotinate D-ribonucleotide => Deamino-NAD+. Reaction R03005 (NMNAT2, NMNAT3, NMNAT1), as in step 8 of reaction sequence 1.
5. Deamino-NAD+ => NAD+. Reaction R00257 (NADSYN1), as in step 9 of reaction sequence 1.

Reaction sequence 14 (genes listed for only part of it):
1. L-Glutamyl-tRNA(Glu) => (S)-4-Amino-5-oxopentanoate. Reaction R04109. No gene is listed for this step.
2. (S)-4-Amino-5-oxopentanoate => 5-Aminolevulinate. Reaction R02272. No gene is listed for this step.
3. 5-Aminolevulinate => Porphobilinogen. Reaction R00036 (ALAD), as in step 4 of reaction sequence 10.
4. Porphobilinogen => Hydroxymethylbilane. Reaction R00084 (HMBS), as in step 5 of reaction sequence 10.
5. Hydroxymethylbilane => Uroporphyrinogen III. Reaction R03165. No gene is listed for this step.
6. Uroporphyrinogen III => Coproporphyrinogen III. Reaction R03197 (UROD), as in step 7 of reaction sequence 10.
7. Coproporphyrinogen III => Coproporphyrin III. Coproporphyrinogen III + 3 Oxygen <=> Coproporphyrin III + 3 Hydrogen peroxide (R04178, EC 1.3.3.15). Catalysed by protoporphyrinogen/coproporphyrinogen III oxidase: PPOX.
8. Coproporphyrin III => Fe-coproporphyrin III. Fe-coproporphyrin III + 2 H+ <=> Coproporphyrin III + Fe2+ (R11329, EC 4.99.1.9). Catalysed by protoporphyrin/coproporphyrin ferrochelatase: FECH.
9. Fe-coproporphyrin III => Heme. Reaction R11522. No gene is listed for this step.

Reaction sequence 15:
1. Octanoyl-[acp] => [Lipoyl-carrier protein E2]-N6-octanoyl-L-lysine. Octanoyl-[acp] + Lipoyl-carrier protein E2 <=> [Lipoyl-carrier protein E2]-N6-octanoyl-L-lysine + Acyl-carrier protein (R12427, EC 2.3.1.181). Catalysed by lipoyltransferase 1: LIPT1.
2. [Lipoyl-carrier protein E2]-N6-octanoyl-L-lysine => Enzyme N6-(dihydrolipoyl)lysine. [Lipoyl-carrier protein E2]-N6-octanoyl-L-lysine + [Fe-S] cluster scaffold protein carrying a [4Fe-4S]2+ cluster + 2 S-Adenosyl-L-methionine + 2 Reduced [2Fe-2S] ferredoxin + 8 H+ <=> Enzyme N6-(dihydrolipoyl)lysine + [Fe-S] cluster scaffold protein + 2 Hydrogen sulfide + 4 Fe2+ + 2 L-Methionine + 2 5'-Deoxyadenosine + 2 Oxidized [2Fe-2S] ferredoxin (R12423, EC 2.8.1.8). Catalysed by lipoyl synthase: LIAS.
3. From the substrate of step 1: Octanoyl-[acp] => [Glycine cleavage system H]-N6-octanoyl-L-lysine. Reaction R12428 (LIPT2), as in step 1 of reaction sequence 8.
4. [Glycine cleavage system H]-N6-octanoyl-L-lysine => Dihydrolipoylprotein. Reaction R12424 (LIAS), as in step 2 of reaction sequence 8.

Further reactions:
  Malonyl-[acp] methyl ester => 3-Ketoglutaryl-[acp] methyl ester. Malonyl-[acp] methyl ester + Malonyl-[acyl-carrier protein] <=> 3-Ketoglutaryl-[acp] methyl ester + CO2 + Acyl-carrier protein (R10115, EC 2.3.1.179). Catalysed by 3-oxoacyl-[acyl-carrier-protein] synthase II: OXSM (123830389).
  Glutaryl-[acp] methyl ester => 3-Ketopimeloyl-[acp] methyl ester. Glutaryl-[acp] methyl ester + Malonyl-[acyl-carrier protein] <=> 3-Ketopimeloyl-[acp] methyl ester + CO2 + Acyl-carrier protein (R10119, EC 2.3.1.179). Catalysed by 3-oxoacyl-[acyl-carrier-protein] synthase II: OXSM.
  Riboflavin => FMN. ATP + Riboflavin <=> ADP + FMN (R00549, EC 2.7.1.26). Catalysed by riboflavin kinase: RFK (123820184).
  FMN => FAD. ATP + FMN <=> Diphosphate + FAD (R00161, EC 2.7.7.2). Catalysed by FAD synthetase: FLAD1 (123804721).
  5-Methoxy-2-methyl-3-(all-trans-polyprenyl)benzene-1,4-diol => 3-Demethylubiquinol. 5-Methoxy-2-methyl-3-(all-trans-polyprenyl)benzene-1,4-diol + Reduced acceptor + Oxygen <=> 3-Demethylubiquinol + Acceptor + H2O (R12067, EC 1.14.99.60). Catalysed by 3-demethoxyubiquinol 3-hydroxylase: COQ7.
  Cob(II)yrinate a,c diamide => Adenosyl cobyrinate a,c diamide. 2 ATP + 2 Cob(II)yrinate a,c diamide + [Reduced NADPH---hemoprotein reductase] <=> 2 Triphosphate + 2 Adenosyl cobyrinate a,c diamide + [Oxidized NADPH---hemoprotein reductase] (R12184, EC 2.5.1.17). Catalysed by cob(I)alamin adenosyltransferase: MMAB (123823516).
  D-Fructose 6-phosphate => D-Mannose 6-phosphate. D-Mannose 6-phosphate <=> D-Fructose 6-phosphate (R00772, EC 5.3.1.8). Catalysed by mannose-6-phosphate isomerase: MPI (123825092).
  D-Mannose 6-phosphate <=> D-Mannose 1-phosphate (R01818, EC 5.4.2.8). Catalysed by phosphomannomutase: PMM1 (123816251), PMM2 (123823629).
  D-Mannose 1-phosphate => GDP-mannose. GTP + D-Mannose 1-phosphate <=> Diphosphate + GDP-mannose (R00885, EC 2.7.7.13). Catalysed by mannose-1-phosphate guanylyltransferase: GMPPA (123829647), GMPPB (123830428).
  Glycine => 5-Aminolevulinate. Succinyl-CoA + Glycine <=> 5-Aminolevulinate + CoA + CO2 (R00830, EC 2.3.1.37). Catalysed by 5-aminolevulinate synthase: ALAS2 (123814842), ALAS1 (123830612).
  Dihydropteroate => Dihydrofolate. ATP + Dihydropteroate + L-Glutamate <=> ADP + Orthophosphate + Dihydrofolate (R02237, EC 6.3.2.17). Catalysed by folylpolyglutamate synthase: FPGS (123823509).
  Dihydrofolate <=> Tetrahydrofolate. Tetrahydrofolate + NAD+ <=> Dihydrofolate + NADH + H+ (R00936, EC 1.5.1.3). Catalysed by dihydrofolate reductase: DHFR (123824743).
  Dihydrofolate <=> Tetrahydrofolate. Tetrahydrofolate + NADP+ <=> Dihydrofolate + NADPH + H+ (R00939, EC 1.5.1.3). Catalysed by dihydrofolate reductase: DHFR.
  2-Oxo-3-hydroxy-4-phosphobutanoate <=> O-Phospho-4-hydroxy-L-threonine. O-Phospho-4-hydroxy-L-threonine + 2-Oxoglutarate <=> 2-Oxo-3-hydroxy-4-phosphobutanoate + L-Glutamate (R05085, EC 2.6.1.52). Catalysed by phosphoserine aminotransferase: PSAT1 (123819807).
  Pyridoxine phosphate => Pyridoxal phosphate. Pyridoxine phosphate + Oxygen <=> Hydrogen peroxide + Pyridoxal phosphate (R00278, EC 1.4.3.5). Catalysed by pyridoxamine 5'-phosphate oxidase: PNPO (123817626).
  Thiamin monophosphate => Thiamine. Thiamin monophosphate + H2O <=> Thiamine + Orthophosphate (R02135, EC 3.1.3.1). Catalysed by alkaline phosphatase: 123823214, ALPL (123832121).
  Thiamine => Thiamin diphosphate. ATP + Thiamine <=> AMP + Thiamin diphosphate (R00619, EC 2.7.6.2). Catalysed by thiamine pyrophosphokinase: TPK1 (123831006).
  L-Valine <=> 3-Methyl-2-oxobutanoic acid. L-Valine + 2-Oxoglutarate <=> 3-Methyl-2-oxobutanoic acid + L-Glutamate (R01214, EC 2.6.1.42). Catalysed by branched-chain amino acid aminotransferase: BCAT1 (123813104), BCAT2 (123830193).
  3-Aminopropanal => beta-Alanine. 3-Aminopropanal + NAD+ + H2O <=> beta-Alanine + NADH + H+ (R00904, EC 1.2.1.3). Catalysed by aldehyde dehydrogenase (NAD+): ALDH3A2 (123809432), ALDH1B1 (123820183), ALDH2 (123821854), ALDH16A1 (123830302).
  7,8-Dihydroneopterin 3'-triphosphate => 7,8-Dihydroneopterin. 7,8-Dihydroneopterin 3'-triphosphate + 3 H2O <=> 7,8-Dihydroneopterin + 3 Orthophosphate (R04620, EC 3.1.3.1). Catalysed by alkaline phosphatase: 123823214, ALPL.
  Phylloquinol => Vitamin K1 epoxide. Gla protein + Vitamin K1 epoxide + H2O <=> Gla protein precursor + Phylloquinol + CO2 + Oxygen (R05144, EC 4.1.1.90). Catalysed by vitamin K-dependent gamma-carboxylase: GGCX (123811894).
  Vitamin K1 epoxide => Phylloquinone. Phylloquinone + Oxidized dithiothreitol + H2O <=> Vitamin K1 epoxide + Dithiothreitol (R03511, EC 1.17.4.4). Catalysed by vitamin-K-epoxide reductase (warfarin-sensitive): VKORC1L1 (123806404), VKORC1 (123825695).
  Phylloquinone => Phylloquinol. Phylloquinone + NADH + H+ <=> Phylloquinol + NAD+ (R03816, EC 1.6.5.2). Catalysed by NAD(P)H dehydrogenase (quinone): NQO1 (123805844).
  Heme => Heme O. Heme + H2O + trans,trans-Farnesyl diphosphate <=> Heme O + Diphosphate (R07411, EC 2.5.1.141). Catalysed by heme o synthase: 123809365.
  Heme O => Heme A. Heme O + H2O + 2 Acceptor <=> Heme A + 2 Reduced acceptor (R07412, EC 1.17.99.9). Catalysed by heme a synthase: COX15 (123828716).
  GTP => 7,8-Dihydroneopterin 3'-triphosphate. GTP + H2O <=> 7,8-Dihydroneopterin 3'-triphosphate + Formate (R00424, EC 3.5.4.16). Catalysed by GTP cyclohydrolase IA: GCH1 (123808224).
  7,8-Dihydroneopterin 3'-triphosphate => 6-Pyruvoyltetrahydropterin. 7,8-Dihydroneopterin 3'-triphosphate <=> 6-Pyruvoyltetrahydropterin + Triphosphate (R04286, EC 4.2.3.12). Catalysed by 6-pyruvoyltetrahydropterin/6-carboxytetrahydropterin synthase: PTS (123818805).
  6-Pyruvoyltetrahydropterin => Tetrahydrobiopterin. Tetrahydrobiopterin + 2 NADP+ <=> 6-Pyruvoyltetrahydropterin + 2 NADPH + 2 H+ (R08208, EC 1.1.1.153). Catalysed by sepiapterin reductase: SPR (123811591).
  Menaquinol => 2,3-Epoxymenaquinone. 2,3-Epoxymenaquinone + Gla protein + H2O <=> Menaquinol + Gla protein precursor + CO2 + Oxygen (R09991, EC 4.1.1.90). Catalysed by vitamin K-dependent gamma-carboxylase: GGCX.
  2,3-Epoxymenaquinone => Menaquinone. 2,3-Epoxymenaquinone + Dithiothreitol <=> Menaquinone + Oxidized dithiothreitol + H2O (R09992, EC 1.17.4.4). Catalysed by vitamin-K-epoxide reductase (warfarin-sensitive): VKORC1L1, VKORC1.
  Menaquinone => Menaquinol. Menaquinone + H+ + NADH <=> Menaquinol + NAD+ (R02964, EC 1.6.5.2). Catalysed by NAD(P)H dehydrogenase (quinone): NQO1.
  NAD+ => NADP+. ATP + NAD+ <=> ADP + NADP+ (R00104, EC 2.7.1.23). Catalysed by NAD+ kinase: NADK2 (123824654), NADK (123831938).
  Dihydrofolate <=> Folate. Dihydrofolate + NAD+ <=> Folate + NADH + H+ (R02235, EC 1.5.1.3). Catalysed by dihydrofolate reductase: DHFR.
  Folate => Tetrahydrofolate. Tetrahydrofolate + 2 NAD+ <=> Folate + 2 NADH + 2 H+ (R00937, EC 1.5.1.3). Catalysed by dihydrofolate reductase: DHFR.
  Tetrahydrofolate <=> THF-L-glutamate. ATP + Tetrahydrofolate + L-Glutamate <=> ADP + Orthophosphate + THF-L-glutamate (R00942, EC 6.3.2.17). Catalysed by folylpolyglutamate synthase: FPGS.
  Folate => Tetrahydrofolate. Tetrahydrofolate + 2 NADP+ <=> Folate + 2 NADPH + 2 H+ (R00940, EC 1.5.1.3). Catalysed by dihydrofolate reductase: DHFR.
  Dihydrofolate <=> Folate. Dihydrofolate + NADP+ <=> Folate + NADPH + H+ (R02236, EC 1.5.1.3). Catalysed by dihydrofolate reductase: DHFR.
  Enzyme N6-(dihydrolipoyl)lysine <=> Enzyme N6-(lipoyl)lysine. Enzyme N6-(dihydrolipoyl)lysine + NAD+ <=> Enzyme N6-(lipoyl)lysine + NADH + H+ (R07618, EC 1.8.1.4). Catalysed by dihydrolipoyl dehydrogenase: DLD (123811790).
  beta-Carotene => Retinal. beta-Carotene + Oxygen <=> 2 Retinal (R00032, EC 1.13.11.63). Catalysed by beta-carotene 15,15'-dioxygenase: BCO1 (123805926).
  Pyridoxal <=> Pyridoxal phosphate. Pyridoxal phosphate + H2O <=> Pyridoxal + Orthophosphate (R00173, EC 3.1.3.74). Catalysed by pyridoxal phosphatase: PDXP (123816264); pyridoxal phosphate phosphatase PHOSPHO2: PHOSPHO2 (123808925).
  L-Methionine => S-Adenosyl-L-methionine. Orthophosphate + Diphosphate + S-Adenosyl-L-methionine <=> ATP + L-Methionine + H2O (R00177, EC 2.5.1.6). Catalysed by S-adenosylmethionine synthetase: MAT2A (123811895), MAT2B (123812711), MAT1A (123821074).
  Nicotinate => Nicotinate D-ribonucleotide. Nicotinate D-ribonucleotide + Diphosphate + ADP + Orthophosphate <=> Nicotinate + 5-Phospho-alpha-D-ribose 1-diphosphate + ATP + H2O + H+ (R01724, EC 6.3.4.21). Catalysed by nicotinate phosphoribosyltransferase: NAPRT (123832955).
  Cob(I)alamin => Cobamide coenzyme. ATP + Cob(I)alamin <=> Triphosphate + Cobamide coenzyme (R01492, EC 2.5.1.17). Catalysed by cob(I)alamin adenosyltransferase: MMAB.
  Pyridoxine <=> Pyridoxine phosphate. Pyridoxine + Orthophosphate <=> Pyridoxine phosphate + H2O (R01911, EC 3.1.3.74). Catalysed by pyridoxal phosphatase: PDXP; pyridoxal phosphate phosphatase PHOSPHO2: PHOSPHO2.
  Retinol <=> Retinal. Retinol + NAD+ <=> Retinal + NADH + H+ (R02124, EC 1.1.1.105). Catalysed by all-trans-retinol dehydrogenase (NAD+): SDR16C5 (123833379).
  3-(4-Hydroxyphenyl)pyruvate => Homogentisate. 3-(4-Hydroxyphenyl)pyruvate + Oxygen <=> Homogentisate + CO2 (R02521, EC 1.13.11.27). Catalysed by 4-hydroxyphenylpyruvate dioxygenase: HPD (123822833).
  L-Cysteine => [Enzyme]-S-sulfanylcysteine. [Enzyme]-cysteine + L-Cysteine <=> [Enzyme]-S-sulfanylcysteine + L-Alanine (R07460, EC 2.8.1.7). Catalysed by cysteine desulfurase: NFS1 (123815164).
  Retinol <=> Retinal. Retinol + NADP+ <=> Retinal + NADPH + H+ (R08379, EC 1.1.1.300). Catalysed by short-chain dehydrogenase/reductase 3: DHRS3 (123831663); retinol dehydrogenase 11: RDH11 (123808183); retinol dehydrogenase 12: RDH12 (123807858); retinol dehydrogenase 13: RDH13 (123813361).
  7,8-Dihydrobiopterin => Tetrahydrobiopterin. Tetrahydrobiopterin + NADP+ <=> 7,8-Dihydrobiopterin + NADPH + H+ (R11765, EC 1.5.1.3). Catalysed by dihydrofolate reductase: DHFR.
  THF-polyglutamate <=> THF-polyglutamate. ATP + THF-polyglutamate(n) + L-Glutamate <=> ADP + Orthophosphate + THF-polyglutamate(n+1) (R04241, EC 6.3.2.17). Catalysed by folylpolyglutamate synthase: FPGS.
  THF-polyglutamate => Tetrahydrofolate. THF-polyglutamate + (n-1) H2O <=> Tetrahydrofolate + (n-1) L-Glutamate (R04242, EC 3.4.19.9). Catalysed by gamma-glutamyl hydrolase: GGH (123833368).

This pathway is Biosynthesis of cofactors - Phyllostomus hastatus (greater spear-nosed bat).
KEGG pathway phas01240
Class: Pathway map

Modules complete in this genome:
  Ubiquinone biosynthesis, eukaryotes, 4-hydroxybenzoate + polyprenyl-PP => ubiquinone (M00128)
  Adenine ribonucleotide biosynthesis, IMP => ADP,ATP (M00049)
  Pyrimidine ribonucleotide biosynthesis, UMP => UDP/UTP,CDP/CTP (M00052)
  C1-unit interconversion, eukaryotes (M00141)
  Glutathione biosynthesis, glutamate => glutathione (M00118)
  Coenzyme A biosynthesis, pantothenate => CoA (M00120)
  Tetrahydrobiopterin biosynthesis, GTP => BH4 (M00842)
  Lipoic acid biosynthesis, eukaryotes, octanoyl-ACP => dihydrolipoyl-H (M00882)
  Lipoic acid biosynthesis, animals and bacteria, octanoyl-ACP => dihydrolipoyl-H => dihydrolipoyl-E2 (M00883)
  Molybdenum cofactor biosynthesis, GTP => molybdenum cofactor (M00880)
  NAD biosynthesis, tryptophan => quinolinate => NAD (M00912)
